One subsystem of ecHuman-GEM-isozyme (HanhanXioyoge/ECOMAP), a genome-scale metabolic model of Homo sapiens: 7881 reactions and 648 genes (part 26 of 34).
The model file names no subsystems; reactions are grouped by the subsystem or pathway that their identifiers have in BiGG, VMH, KEGG or MetaCyc, so a group may be only a fragment of its pathway.

6131. efflux of glucuronide-thiomethyl-acetaminophen conjugate into hepatic vein
   ATP [cytosol] + H2O [cytosol] + glucuronide-thiomethyl-acetaminophen conjugate [cytosol] → ADP [cytosol] + H+ [cytosol] + Pi [cytosol] + glucuronide-thiomethyl-acetaminophen conjugate [extracellular]

6132. release of 3-hydroxy-iso-delta-4,5-hydroxy acid form of lovastatin into bile
   ATP [cytosol] + H2O [cytosol] + 3'-hydroxy-iso-delta-4',5'-hydroxy acid form of lovastatin [cytosol] → ADP [cytosol] + H+ [cytosol] + Pi [cytosol] + 3'-hydroxy-iso-delta-4',5'-hydroxy acid form of lovastatin [extracellular]
   Genes: ABCB1

6133. efflux of Losartan-N1-glucuronide into hepatic vein
   Losartan-N1-glucuronide [cytosol] ⇌ Losartan-N1-glucuronide [extracellular]

6134. efflux of Losartan-M1 into hepatic vein
   Losartan-M1 [cytosol] ⇌ Losartan-M1 [extracellular]

6135. efflux of Losartan-M2 into hepatic vein
   Losartan-M2 [cytosol] ⇌ Losartan-M2 [extracellular]

6136. efflux of Losartan-M4 (glucuronide derivative) into hepatic vein
   Losartan-M4 (glucuronide derivative) [cytosol] ⇌ Losartan-M4 (glucuronide derivative) [extracellular]

6137. efflux of Losartan-M5 into hepatic vein
   Losartan-M5 [cytosol] ⇌ Losartan-M5 [extracellular]

6138. efflux of lovastatin acid by P-gp from the enterocytes into lumen, EC 3.6.3.44
   ATP [cytosol] + H2O [cytosol] + lovastatin-hydroxyacid form [cytosol] → ADP [cytosol] + H+ [cytosol] + Pi [cytosol] + lovastatin-hydroxyacid form [extracellular]
   Genes: ABCB1

6139. efflux of N-desmethyl-rosuvastatin into bile
   ATP [cytosol] + H2O [cytosol] + N-desmethyl-rosuvastatin [cytosol] → ADP [cytosol] + H+ [cytosol] + Pi [cytosol] + N-desmethyl-rosuvastatin [extracellular]
   Genes: ABCG2

6140. exit of lactone form of nifedipine into portal vein
   lactone form of nifedipine [cytosol] ⇌ lactone form of nifedipine [extracellular]

6141. exit of nitropyridine metabolite of nifedipine into portal vein
   Nitropyridine metabolite of nifedipine [cytosol] ⇌ Nitropyridine metabolite of nifedipine [extracellular]

6142. release of oxypurinol-1-riboside into hepatic vein
   oxypurinol-1-riboside [cytosol] ⇌ oxypurinol-1-riboside [extracellular]

6143. release of oxypurinol-7-riboside into hepatic vein
   oxypurinol-7-riboside [cytosol] ⇌ oxypurinol-7-riboside [extracellular]

6144. exit of des-isoproylpropionic-acid-fluvastatin into hepatic vein
   des-isoproylpropionic-acid-fluvastatin [cytosol] ⇌ des-isoproylpropionic-acid-fluvastatin [extracellular]

6145. efflux of pitavastatin-M3 into bile
   ATP [cytosol] + H2O [cytosol] + pitavastatin-M3 [cytosol] → ADP [cytosol] + H+ [cytosol] + Pi [cytosol] + pitavastatin-M3 [extracellular]
   Genes: ABCG2

6146. efflux of rosuvastatin-5S-lactone into bile
   ATP [cytosol] + H2O [cytosol] + rosuvastatin-5S-lactone [cytosol] → ADP [cytosol] + H+ [cytosol] + Pi [cytosol] + rosuvastatin-5S-lactone [extracellular]
   Genes: ABCG2

6147. efflux of sulphate-conjugate-3-methoxy-acetaminophen into hepatic vein
   ATP [cytosol] + H2O [cytosol] + sulphate-conjugate-3-methoxy-acetaminophen [cytosol] → ADP [cytosol] + H+ [cytosol] + Pi [cytosol] + sulphate-conjugate-3-methoxy-acetaminophen [extracellular]

6148. efflux of simvastatin dihydroxy acid form into bile
   ATP [cytosol] + H2O [cytosol] + simvastatin dihydroxy acid form [cytosol] → ADP [cytosol] + H+ [cytosol] + Pi [cytosol] + simvastatin dihydroxy acid form [extracellular]
   Genes: ABCB1

6149. efflux of simvastatin dihydroxy acid form into hepatic vein
   simvastatin dihydroxy acid form [cytosol] ⇌ simvastatin dihydroxy acid form [extracellular]

6150. efflux of sulphate-thiomethyl-acetaminophen conjugate into hepatic vein
   ATP [cytosol] + H2O [cytosol] + sulphate-conjugate of thiomethyl-acetaminophen [cytosol] → ADP [cytosol] + H+ [cytosol] + Pi [cytosol] + sulphate-conjugate of thiomethyl-acetaminophen [extracellular]

6151. efflux of acetaminophen-sulphate into hepatic vein
   ATP [cytosol] + H2O [cytosol] + sulphate-conjugate-acetaminophen [cytosol] → ADP [cytosol] + H+ [cytosol] + Pi [cytosol] + sulphate-conjugate-acetaminophen [extracellular]
   Genes: ABCC3 or ABCC4

6152. release of taurine conjugate of S-ibuprofen into hepatic vein
   taurine conjugate of S-ibuprofen [cytosol] ⇌ taurine conjugate of S-ibuprofen [extracellular]

6153. exit of threo-isomer of fluvastain into hepatic vein for excretion in urine
   threo-isomer of fluvastain [cytosol] ⇌ threo-isomer of fluvastain [extracellular]

6154. efflux of thiomethyl-sulphoxide-acetaminophen-glucuronide into hepatic vein
   ATP [cytosol] + H2O [cytosol] + thiomethyl-sulphoxide-acetaminophen-glucuronide [cytosol] → ADP [cytosol] + H+ [cytosol] + Pi [cytosol] + thiomethyl-sulphoxide-acetaminophen-glucuronide [extracellular]

6155. efflux of thiomethyl-sulphoxide-acetaminophen-sulphate into hepatic vein
   ATP [cytosol] + H2O [cytosol] + thiomethyl-sulphoxide-acetaminophen-sulphate [cytosol] → ADP [cytosol] + H+ [cytosol] + Pi [cytosol] + thiomethyl-sulphoxide-acetaminophen-sulphate [extracellular]

6156. 12HTACRitr
   12-HT or M-VI, 12-hydroxy tacrolimus [endoplasmic reticulum] ⇌ 12-HT or M-VI, 12-hydroxy tacrolimus [cytosol]

6157. efflux of 12-hydroxy tacrolimus into intestinal lumen by ABC transporter
   ATP [cytosol] + 12-HT or M-VI, 12-hydroxy tacrolimus [cytosol] + H2O [cytosol] → ADP [cytosol] + 12-HT or M-VI, 12-hydroxy tacrolimus [extracellular] + H+ [cytosol] + Pi [cytosol]

6158. exit of 12-hydroxy tacrolimus into portal blood
   12-HT or M-VI, 12-hydroxy tacrolimus [cytosol] ⇌ 12-HT or M-VI, 12-hydroxy tacrolimus [extracellular]

6159. 13HTACRitr
   13,31-O-Didesmethyl-tacrolimus [endoplasmic reticulum] ⇌ 13,31-O-Didesmethyl-tacrolimus [cytosol]

6160. efflux of 13,31-O-Didesmethyl-tacrolimus into bile
   ATP [cytosol] + 13,31-O-Didesmethyl-tacrolimus [cytosol] + H2O [cytosol] → ADP [cytosol] + 13,31-O-Didesmethyl-tacrolimus [extracellular] + H+ [cytosol] + Pi [cytosol]

6161. exit of 13,31-O-Didesmethyl-tacrolimus into hepatic vein
   13,31-O-Didesmethyl-tacrolimus [cytosol] → 13,31-O-Didesmethyl-tacrolimus [extracellular]

6162. 14HMDZitr
   1,4-Dihydroxy-midazolam [endoplasmic reticulum] ⇌ 1,4-Dihydroxy-midazolam [cytosol]

6163. efflux of 1,4-Dihydroxy-midazolam into hepatic vein
   1,4-Dihydroxy-midazolam [cytosol] ⇌ 1,4-Dihydroxy-midazolam [extracellular]

6164. 1513TACRitr
   13,15-O-didesmethyl tacrolimus [endoplasmic reticulum] ⇌ 13,15-O-didesmethyl tacrolimus [cytosol]

6165. efflux of 13,15-O-didesmethyl tacrolimus into intestinal lumen by ABC transporter
   ATP [cytosol] + 13,15-O-didesmethyl tacrolimus [cytosol] + H2O [cytosol] → ADP [cytosol] + 13,15-O-didesmethyl tacrolimus [extracellular] + H+ [cytosol] + Pi [cytosol]

6166. exit of 13,15-O-didesmethyl tacrolimus into portal blood
   13,15-O-didesmethyl tacrolimus [cytosol] ⇌ 13,15-O-didesmethyl tacrolimus [extracellular]

6167. 1531TACRitr
   15,31-O-Didesmethyl-tacrolimus [endoplasmic reticulum] ⇌ 15,31-O-Didesmethyl-tacrolimus [cytosol]

6168. efflux of 15, 31-O-Didesmethyl-tacrolimus into bile
   ATP [cytosol] + 15,31-O-Didesmethyl-tacrolimus [cytosol] + H2O [cytosol] → ADP [cytosol] + 15,31-O-Didesmethyl-tacrolimus [extracellular] + H+ [cytosol] + Pi [cytosol]

6169. exit of 15, 31-O-Didesmethyl-tacrolimus into hepatic vein
   15,31-O-Didesmethyl-tacrolimus [cytosol] → 15,31-O-Didesmethyl-tacrolimus [extracellular]

6170. 1HIBUP_Sitr
   1-hydroxy S-ibuprofen [endoplasmic reticulum] ⇌ 1-hydroxy S-ibuprofen [cytosol]

6171. release of 1-hydroxy-ibuprofen into hepatic vein
   1-hydroxy S-ibuprofen [cytosol] ⇌ 1-hydroxy S-ibuprofen [extracellular]

6172. 1HIBUPGLUitr
   1-hydroxy S-ibuprofen-glucuronide [endoplasmic reticulum] ⇌ 1-hydroxy S-ibuprofen-glucuronide [cytosol]

6173. release of 1-hydroxy S-ibuprofen-glucuronide into hepatic vein
   1-hydroxy S-ibuprofen-glucuronide [cytosol] ⇌ 1-hydroxy S-ibuprofen-glucuronide [extracellular]

6174. 2HATVACIDGLUCitr
   2-hydroxy-atorvastatin-acyl-glucuronide [endoplasmic reticulum] ⇌ 2-hydroxy-atorvastatin-acyl-glucuronide [cytosol]

6175. efflux of 2-hydroxy-atorvastatin-acyl-glucuronide into bile
   ATP [cytosol] + H2O [cytosol] + 2-hydroxy-atorvastatin-acyl-glucuronide [cytosol] → ADP [cytosol] + H+ [cytosol] + Pi [cytosol] + 2-hydroxy-atorvastatin-acyl-glucuronide [extracellular]
   Genes: ABCC2 or ABCB1

6176. 2HATVLACGLUCitr
   2-hydroxy-atorvastatin-lactone-glucuronide [endoplasmic reticulum] ⇌ 2-hydroxy-atorvastatin-lactone-glucuronide [cytosol]

6177. efflux of 2-hydroxy-atorvastatin-lactone-glucuronide into bile
   ATP [cytosol] + H2O [cytosol] + 2-hydroxy-atorvastatin-lactone-glucuronide [cytosol] → ADP [cytosol] + H+ [cytosol] + Pi [cytosol] + 2-hydroxy-atorvastatin-lactone-glucuronide [extracellular]
   Genes: ABCC2 or ABCB1

6178. 2HIBUP_Ritr
   2-hydroxy-R-ibuprofen [endoplasmic reticulum] ⇌ 2-hydroxy-R-ibuprofen [cytosol]

6179. release of R-2-hydroxy-ibuprofen into hepatic vein
   2-hydroxy-R-ibuprofen [cytosol] ⇌ 2-hydroxy-R-ibuprofen [extracellular]

6180. 2HIBUP_Sitr
   2-hydroxy-S-ibuprofen [endoplasmic reticulum] ⇌ 2-hydroxy-S-ibuprofen [cytosol]

6181. release of S-2-hydroxy-ibuprofen into hepatic vein
   2-hydroxy-S-ibuprofen [cytosol] ⇌ 2-hydroxy-S-ibuprofen [extracellular]

6182. 2HIBUPGLUC_Sitr
   2-hydroxy S-ibuprofen-glucuronide [endoplasmic reticulum] ⇌ 2-hydroxy S-ibuprofen-glucuronide [cytosol]

6183. release of 2-hydroxy S-ibuprofen-glucuronide into hepatic vein
   2-hydroxy S-ibuprofen-glucuronide [cytosol] ⇌ 2-hydroxy S-ibuprofen-glucuronide [extracellular]

6184. 35DHPVSitr
   3'-alpha,5'beta-dihydroxy-pravastatin / 3'-alpha5'beta6'beta-trihydroxy pravastatin [endoplasmic reticulum] ⇌ 3'-alpha,5'beta-dihydroxy-pravastatin / 3'-alpha5'beta6'beta-trihydroxy pravastatin [cytosol]

6185. 3-alpha-5-beta-dihydroxy pravastatin exit into portal blood
   3'-alpha,5'beta-dihydroxy-pravastatin / 3'-alpha5'beta6'beta-trihydroxy pravastatin [cytosol] ⇌ 3'-alpha,5'beta-dihydroxy-pravastatin / 3'-alpha5'beta6'beta-trihydroxy pravastatin [extracellular]

6186. uptake of 3-alpha-5-beta-dihydroxy pravastatin by hepatocytes
   HCO3- [cytosol] + 3'-alpha,5'beta-dihydroxy-pravastatin / 3'-alpha5'beta6'beta-trihydroxy pravastatin [extracellular] → HCO3- [extracellular] + 3'-alpha,5'beta-dihydroxy-pravastatin / 3'-alpha5'beta6'beta-trihydroxy pravastatin [cytosol]
   Genes: SLCO1B1 or SLCO2B1

6187. 35DSMVitr
   3',5'-dihydrodiol-simvastatin-lactone form [endoplasmic reticulum] ⇌ 3',5'-dihydrodiol-simvastatin-lactone form [cytosol]

6188. efflux of 3,5-dihydrodiol-simvastatin-lactone form into bile
   ATP [cytosol] + H2O [cytosol] + 3',5'-dihydrodiol-simvastatin-lactone form [cytosol] → ADP [cytosol] + H+ [cytosol] + Pi [cytosol] + 3',5'-dihydrodiol-simvastatin-lactone form [extracellular]

6189. 3HIBUP_Ritr
   3-hydroxy R-ibuprofen [endoplasmic reticulum] ⇌ 3-hydroxy R-ibuprofen [cytosol]

6190. release of R-3-hydroxy-ibuprofen into hepatic vein
   3-hydroxy R-ibuprofen [cytosol] ⇌ 3-hydroxy R-ibuprofen [extracellular]

6191. 3HIBUPGLUC_Sitr
   3-hydroxy S-ibuprofen-glucuronide [endoplasmic reticulum] ⇌ 3-hydroxy S-ibuprofen-glucuronide [cytosol]

6192. release of 3-hydroxy S-ibuprofen-glucuronide into hepatic vein
   3-hydroxy S-ibuprofen-glucuronide [cytosol] ⇌ 3-hydroxy S-ibuprofen-glucuronide [extracellular]

6193. 3HLVSTitr
   3''-hydroxy-lovastatin lactone form [endoplasmic reticulum] ⇌ 3''-hydroxy-lovastatin lactone form [cytosol]

6194. 3HPVSitr
   3'-S-hydroxy-pravastatin [endoplasmic reticulum] ⇌ 3'-S-hydroxy-pravastatin [cytosol]

6195. efflux of 3-S-hydroxy-pravastatin into bile
   ATP [cytosol] + H2O [cytosol] + 3'-S-hydroxy-pravastatin [cytosol] → ADP [cytosol] + H+ [cytosol] + Pi [cytosol] + 3'-S-hydroxy-pravastatin [extracellular]
   Genes: ABCC2 or ABCB11 or ABCG2

6196. 3-hydroxy pravastatin exit into portal blood
   3'-S-hydroxy-pravastatin [cytosol] ⇌ 3'-S-hydroxy-pravastatin [extracellular]

6197. uptake of 3-hydroxy pravastatin by hepatocytes
   HCO3- [cytosol] + 3'-S-hydroxy-pravastatin [extracellular] → HCO3- [extracellular] + 3'-S-hydroxy-pravastatin [cytosol]
   Genes: SLCO1B1 or SLCO2B1

6198. 3HPVSCOAitm
   3'-S-hydroxy-pravastatin-CoA [mitochondria] ⇌ 3'-S-hydroxy-pravastatin-CoA [cytosol]

6199. 3HPVSCOAitx
   3'-S-hydroxy-pravastatin-CoA [cytosol] ⇌ 3'-S-hydroxy-pravastatin-CoA [peroxisome]

6200. 3HPVSTETCOAitm
   3'-S-hydroxy-pravastatin-tetranor-CoA [mitochondria] ⇌ 3'-S-hydroxy-pravastatin-tetranor-CoA [cytosol]

6201. 3HPVSTETCOAitx
   3'-S-hydroxy-pravastatin-tetranor-CoA [peroxisome] ⇌ 3'-S-hydroxy-pravastatin-tetranor-CoA [cytosol]

6202. 3HSMVitr
   3'-hydroxy-simvastatin-lactone form [endoplasmic reticulum] ⇌ 3'-hydroxy-simvastatin-lactone form [cytosol]

6203. 3ISPVSitr
   3-alpha-iso-pravastatin [endoplasmic reticulum] ⇌ 3-alpha-iso-pravastatin [cytosol]

6204. efflux of 3-alpha-iso-pravastatin into bile
   ATP [cytosol] + H2O [cytosol] + 3-alpha-iso-pravastatin [cytosol] → ADP [cytosol] + H+ [cytosol] + Pi [cytosol] + 3-alpha-iso-pravastatin [extracellular]
   Genes: ABCC2 or ABCB11 or ABCG2

6205. 3-alpha-iso-pravastatin exit into portal blood
   3-alpha-iso-pravastatin [cytosol] ⇌ 3-alpha-iso-pravastatin [extracellular]

6206. uptake of 3-alpha-iso-pravastatin by hepatocytes
   HCO3- [cytosol] + 3-alpha-iso-pravastatin [extracellular] → HCO3- [extracellular] + 3-alpha-iso-pravastatin [cytosol]
   Genes: SLCO1B1 or SLCO2B1

6207. 3MEACMPitr
   3-methoxy-acetaminophen [cytosol] ⇌ 3-methoxy-acetaminophen [endoplasmic reticulum]

6208. 3OHACMPitr
   3-hydroxy-acetaminophen [cytosol] ⇌ 3-hydroxy-acetaminophen [endoplasmic reticulum]

6209. 4BHGLZitr
   4-beta-OH-gliclazide [endoplasmic reticulum] ⇌ 4-beta-OH-gliclazide [cytosol]

6210. excretion of 4-beta-OH-gliclazide into bile
   ATP [cytosol] + H2O [cytosol] + 4-beta-OH-gliclazide [cytosol] → ADP [cytosol] + H+ [cytosol] + Pi [cytosol] + 4-beta-OH-gliclazide [extracellular]

6211. excretion of 4-beta-OH-gliclazide into hepatic vein
   4-beta-OH-gliclazide [cytosol] ⇌ 4-beta-OH-gliclazide [extracellular]

6212. 4HATVACIDitr
   4-hydroxy-atorvastatin-acid / para-hydroxy-atorvastatin acid [endoplasmic reticulum] ⇌ 4-hydroxy-atorvastatin-acid / para-hydroxy-atorvastatin acid [cytosol]

6213. efflux of 4-hydroxy-atorvastatin-acid into bile
   ATP [cytosol] + H2O [cytosol] + 4-hydroxy-atorvastatin-acid / para-hydroxy-atorvastatin acid [cytosol] → ADP [cytosol] + H+ [cytosol] + Pi [cytosol] + 4-hydroxy-atorvastatin-acid / para-hydroxy-atorvastatin acid [extracellular]
   Genes: ABCC2 or ABCB1

6214. efflux of 4-hydroxy-atorvastatin-acid into portal blood
   4-hydroxy-atorvastatin-acid / para-hydroxy-atorvastatin acid [cytosol] ⇌ 4-hydroxy-atorvastatin-acid / para-hydroxy-atorvastatin acid [extracellular]

6215. uptake of 4-hydroxy-atorvastatin-acid into hepatocytes
   HCO3- [cytosol] + 4-hydroxy-atorvastatin-acid / para-hydroxy-atorvastatin acid [extracellular] → HCO3- [extracellular] + 4-hydroxy-atorvastatin-acid / para-hydroxy-atorvastatin acid [cytosol]
   Genes: SLCO1B1 or SLCO2B1

6216. 4HATVLACitr
   4-hydroxy-atorvastatin-lactone / para-hydroxy-atorvastatin lactone [endoplasmic reticulum] ⇌ 4-hydroxy-atorvastatin-lactone / para-hydroxy-atorvastatin lactone [cytosol]

6217. efflux of 4-hydroxy-atorvastatin-lactone into bile
   ATP [cytosol] + H2O [cytosol] + 4-hydroxy-atorvastatin-lactone / para-hydroxy-atorvastatin lactone [cytosol] → ADP [cytosol] + H+ [cytosol] + Pi [cytosol] + 4-hydroxy-atorvastatin-lactone / para-hydroxy-atorvastatin lactone [extracellular]
   Genes: ABCC2 or ABCB1

6218. efflux of 4-hydroxy-atorvastatin-lactone into portal blood
   4-hydroxy-atorvastatin-lactone / para-hydroxy-atorvastatin lactone [cytosol] ⇌ 4-hydroxy-atorvastatin-lactone / para-hydroxy-atorvastatin lactone [extracellular]

6219. uptake of 4-hydroxy-atorvastatin-lactone into hepatocytes
   HCO3- [cytosol] + 4-hydroxy-atorvastatin-lactone / para-hydroxy-atorvastatin lactone [extracellular] → HCO3- [extracellular] + 4-hydroxy-atorvastatin-lactone / para-hydroxy-atorvastatin lactone [cytosol]
   Genes: SLCO1B1 or SLCO2B1

6220. 4HMDGLUCitr
   4-OH-midazolam-glucuronide [endoplasmic reticulum] ⇌ 4-OH-midazolam-glucuronide [cytosol]

6221. efflux of 4-OH-midazolam-glucuronide into hepatic vein
   4-OH-midazolam-glucuronide [cytosol] ⇌ 4-OH-midazolam-glucuronide [extracellular]

6222. 4OHMDZitr
   4-OH-midazolam [endoplasmic reticulum] ⇌ 4-OH-midazolam [cytosol]

6223. efflux of 4-OH-midazolam into hepatic vein
   4-OH-midazolam [cytosol] ⇌ 4-OH-midazolam [extracellular]

6224. 56DHPVSitr
   3-keto-5,6,-dihydroxy-pravastatin [endoplasmic reticulum] ⇌ 3-keto-5,6,-dihydroxy-pravastatin [cytosol]

6225. efflux of 3-keto-5,6,-dihydroxy-pravastatin into bile
   ATP [cytosol] + H2O [cytosol] + 3-keto-5,6,-dihydroxy-pravastatin [cytosol] → ADP [cytosol] + H+ [cytosol] + Pi [cytosol] + 3-keto-5,6,-dihydroxy-pravastatin [extracellular]
   Genes: ABCC2 or ABCB11 or ABCG2

6226. exit of 3-keto-5,6,-dihydroxy-pravastatin into hepatic vein
   3-keto-5,6,-dihydroxy-pravastatin [cytosol] ⇌ 3-keto-5,6,-dihydroxy-pravastatin [extracellular]

6227. 56EPPVSitr
   5,6-epoxy-3-alpha-iso-pravastatin [endoplasmic reticulum] ⇌ 5,6-epoxy-3-alpha-iso-pravastatin [cytosol]

6228. efflux of 5,6-epoxy-3-alpha-iso-pravastatin into bile
   ATP [cytosol] + H2O [cytosol] + 5,6-epoxy-3-alpha-iso-pravastatin [cytosol] → ADP [cytosol] + H+ [cytosol] + Pi [cytosol] + 5,6-epoxy-3-alpha-iso-pravastatin [extracellular]
   Genes: ABCC2 or ABCB11 or ABCG2

6229. exit of 5,6-epoxy-3-alpha-iso-pravastatin into hepatic vein
   5,6-epoxy-3-alpha-iso-pravastatin [cytosol] ⇌ 5,6-epoxy-3-alpha-iso-pravastatin [extracellular]

6230. 5OHFVSitr
   5-hydroxy-fluvastatin [endoplasmic reticulum] ⇌ 5-hydroxy-fluvastatin [cytosol]

6231. efflux of 5-hydroxy-fluvastatin into bile for excretion into faeces
   ATP [cytosol] + H2O [cytosol] + 5-hydroxy-fluvastatin [cytosol] → ADP [cytosol] + H+ [cytosol] + Pi [cytosol] + 5-hydroxy-fluvastatin [extracellular]

6232. 5OHFVSGLUitr
   5-hydroxy-fluvastatin-glucuronide [cytosol] ⇌ 5-hydroxy-fluvastatin-glucuronide [endoplasmic reticulum]

6233. 6AHGLZitr
   6-alpha-OH-gliclazide [endoplasmic reticulum] ⇌ 6-alpha-OH-gliclazide [cytosol]

6234. excretion of 6-alpha-OH-gliclazide into bile
   ATP [cytosol] + H2O [cytosol] + 6-alpha-OH-gliclazide [cytosol] → ADP [cytosol] + H+ [cytosol] + Pi [cytosol] + 6-alpha-OH-gliclazide [extracellular]

6235. excretion of 6-alpha-OH-gliclazide into hepatic vein
   6-alpha-OH-gliclazide [cytosol] ⇌ 6-alpha-OH-gliclazide [extracellular]

6236. 6BHGLZGLCitr
   6-beta-OH-gliclazide-glucuronide [endoplasmic reticulum] ⇌ 6-beta-OH-gliclazide-glucuronide [cytosol]

6237. excretion of 6-beta-OH-gliclazide-glucuronide into bile
   ATP [cytosol] + H2O [cytosol] + 6-beta-OH-gliclazide-glucuronide [cytosol] → ADP [cytosol] + H+ [cytosol] + Pi [cytosol] + 6-beta-OH-gliclazide-glucuronide [extracellular]

6238. excretion of 6-beta-OH-gliclazide-glucuronide into hepatic vein
   6-beta-OH-gliclazide-glucuronide [cytosol] ⇌ 6-beta-OH-gliclazide-glucuronide [extracellular]

6239. 6CSMVitr
   6'-beta-carboxy-simvastatin-lactone form [cytosol] ⇌ 6'-beta-carboxy-simvastatin-lactone form [endoplasmic reticulum]

6240. 6HLVSTACIDitr
   6'-beta-hydroxy-lovastatin-acid form [endoplasmic reticulum] ⇌ 6'-beta-hydroxy-lovastatin-acid form [cytosol]

6241. 6HMSMVitr
   6'-beta-hydroxy-methyl-simvastatin-lactone form [cytosol] ⇌ 6'-beta-hydroxy-methyl-simvastatin-lactone form [endoplasmic reticulum]

6242. 6HSMVitr
   6'-beta-hydroxy simvastatin lactone [endoplasmic reticulum] ⇌ 6'-beta-hydroxy simvastatin lactone [cytosol]

6243. 6MELVACIDitr
   6'-exomethylene-lovastatin-acid form [endoplasmic reticulum] ⇌ 6'-exomethylene-lovastatin-acid form [cytosol]

6244. release of 6-exomethylene-lovastatin-acid form into bile
   ATP [cytosol] + H2O [cytosol] + 6'-exomethylene-lovastatin-acid form [cytosol] → ADP [cytosol] + H+ [cytosol] + Pi [cytosol] + 6'-exomethylene-lovastatin-acid form [extracellular]
   Genes: ABCB1

6245. 6OHFVSitr
   6-hydroxy-fluvastatin [cytosol] ⇌ 6-hydroxy-fluvastatin [endoplasmic reticulum]

6246. 6OHFVSGLUitr
   6-hydroxy-fluvastatin-glucuronide [cytosol] ⇌ 6-hydroxy-fluvastatin-glucuronide [endoplasmic reticulum]

6247. 7AHGLZitr
   7-alpha-OH-gliclazide [endoplasmic reticulum] ⇌ 7-alpha-OH-gliclazide [cytosol]

6248. excretion of 7-alpha-OH-gliclazide into bile
   ATP [cytosol] + H2O [cytosol] + 7-alpha-OH-gliclazide [cytosol] → ADP [cytosol] + H+ [cytosol] + Pi [cytosol] + 7-alpha-OH-gliclazide [extracellular]

6249. excretion of 7-alpha-OH-gliclazide into hepatic vein
   7-alpha-OH-gliclazide [cytosol] ⇌ 7-alpha-OH-gliclazide [extracellular]

6250. 7BHGLZGLCitr
   7-beta-OH-gliclazide-glucuronide [endoplasmic reticulum] ⇌ 7-beta-OH-gliclazide-glucuronide [cytosol]

6251. excretion of 7-beta-OH-gliclazide-glucuronide into bile
   ATP [cytosol] + H2O [cytosol] + 7-beta-OH-gliclazide-glucuronide [cytosol] → ADP [cytosol] + H+ [cytosol] + Pi [cytosol] + 7-beta-OH-gliclazide-glucuronide [extracellular]

6252. excretion of 7-beta-OH-gliclazide-glucuronide into hepatic vein
   7-beta-OH-gliclazide-glucuronide [cytosol] ⇌ 7-beta-OH-gliclazide-glucuronide [extracellular]

6253. 7HPVSitr
   7-hydroxy-3-alpha-iso-pravastatin [endoplasmic reticulum] ⇌ 7-hydroxy-3-alpha-iso-pravastatin [cytosol]

6254. efflux of 7-hydroxy-3-alpha-iso-pravastatin into bile
   ATP [cytosol] + H2O [cytosol] + 7-hydroxy-3-alpha-iso-pravastatin [cytosol] → ADP [cytosol] + H+ [cytosol] + Pi [cytosol] + 7-hydroxy-3-alpha-iso-pravastatin [extracellular]
   Genes: ABCC2 or ABCB11 or ABCG2

6255. exit of 7-hydroxy-3-alpha-iso-pravastatin into hepatic vein
   7-hydroxy-3-alpha-iso-pravastatin [cytosol] ⇌ 7-hydroxy-3-alpha-iso-pravastatin [extracellular]

6256. ACMPGLUitr
   Acetaminophen glucuronide [endoplasmic reticulum] ⇌ Acetaminophen glucuronide [cytosol]

6257. efflux of acetaminophen-glucuronide-conjugate from enterocytes into portal blood
   ATP [cytosol] + H2O [cytosol] + Acetaminophen glucuronide [cytosol] → ADP [cytosol] + H+ [cytosol] + Pi [cytosol] + Acetaminophen glucuronide [extracellular]
   Genes: ABCC3

6258. uptake of acetaminophen-glucuronide-conjugate by the hepatocytes
   ATP [cytosol] + H2O [cytosol] + Acetaminophen glucuronide [extracellular] → ADP [cytosol] + H+ [cytosol] + Pi [cytosol] + Acetaminophen glucuronide [cytosol]
   Genes: ABCC3

6259. AM19CSitr
   AM19 (cyclosporine) [endoplasmic reticulum] ⇌ AM19 (cyclosporine) [cytosol]

6260. efflux of AM19-cyclosporine into bile
   ATP [cytosol] + H2O [cytosol] + AM19 (cyclosporine) [cytosol] → ADP [cytosol] + H+ [cytosol] + Pi [cytosol] + AM19 (cyclosporine) [extracellular]

6261. efflux of AM19-cyclosporine into hepatic vein
   AM19 (cyclosporine) [cytosol] ⇌ AM19 (cyclosporine) [extracellular]

6262. AM1ACCSitr
   AM1Ac (cyclosporine) [cytosol] ⇌ AM1Ac (cyclosporine) [endoplasmic reticulum]

6263. AM1ACSitr
   AM1A (cyclosporine) [endoplasmic reticulum] ⇌ AM1A (cyclosporine) [cytosol]

6264. efflux of AM1A-cyclosporine into bile
   ATP [cytosol] + H2O [cytosol] + AM1A (cyclosporine) [cytosol] → ADP [cytosol] + H+ [cytosol] + Pi [cytosol] + AM1A (cyclosporine) [extracellular]

6265. efflux of AM1A (cyclosporine) into portal blood
   AM1A (cyclosporine) [cytosol] ⇌ AM1A (cyclosporine) [extracellular]

6266. AM1ALCSitr
   AM1AL (cyclosporine) [cytosol] ⇌ AM1AL (cyclosporine) [endoplasmic reticulum]

6267. AM1C9CSitr
   AM1c9 (cyclosporine) [endoplasmic reticulum] ⇌ AM1c9 (cyclosporine) [cytosol]

6268. efflux of AM1c9-cyclosporine into bile
   ATP [cytosol] + H2O [cytosol] + AM1c9 (cyclosporine) [cytosol] → ADP [cytosol] + H+ [cytosol] + Pi [cytosol] + AM1c9 (cyclosporine) [extracellular]

6269. efflux of AM1c9-cyclosporine into hepatic vein
   AM1c9 (cyclosporine) [cytosol] ⇌ AM1c9 (cyclosporine) [extracellular]

6270. AM1CGLCitr
   AM1c-glucuronide (cyclosporine) [cytosol] ⇌ AM1c-glucuronide (cyclosporine) [endoplasmic reticulum]

6271. AM4N9CSitr
   AM4N9 (cyclosporine) [endoplasmic reticulum] ⇌ AM4N9 (cyclosporine) [cytosol]

6272. efflux of AM4N9-cyclosporine into hepatic vein
   AM4N9 (cyclosporine) [cytosol] ⇌ AM4N9 (cyclosporine) [extracellular]

6273. efflux of AM4N9-cyclosporine into bile
   ATP [cytosol] + H2O [cytosol] + AM4N9 (cyclosporine) [cytosol] → ADP [cytosol] + H+ [cytosol] + Pi [cytosol] + AM4N9 (cyclosporine) [extracellular]

6274. AM4NCSitr
   AM4N (cyclosporine) [cytosol] ⇌ AM4N (cyclosporine) [endoplasmic reticulum]

6275. CARIBUP_Sitr
   S-carboxy ibuprofen [cytosol] ⇌ S-carboxy ibuprofen [endoplasmic reticulum]

6276. CARIBUPGLU_Sitr
   S-carboxy ibuprofen glucuronide [cytosol] ⇌ S-carboxy ibuprofen glucuronide [endoplasmic reticulum]

6277. CRGLZitr
   carboxy-gliclazide [endoplasmic reticulum] ⇌ carboxy-gliclazide [cytosol]

6278. excretion of carboxy-gliclazide into bile
   ATP [cytosol] + H2O [cytosol] + carboxy-gliclazide [cytosol] → ADP [cytosol] + H+ [cytosol] + Pi [cytosol] + carboxy-gliclazide [extracellular]

6279. excretion of carboxy-gliclazide into hepatic vein
   carboxy-gliclazide [cytosol] ⇌ carboxy-gliclazide [extracellular]

6280. CRVSM22itr
   cerivastatin-M22 [endoplasmic reticulum] ⇌ cerivastatin-M22 [cytosol]

6281. CRVSM24itr
   cerivastatin-M24 [endoplasmic reticulum] ⇌ cerivastatin-M24 [cytosol]

6282. efflux of cerivastatin-M24 into bile
   ATP [cytosol] + H2O [cytosol] + cerivastatin-M24 [cytosol] → ADP [cytosol] + H+ [cytosol] + Pi [cytosol] + cerivastatin-M24 [extracellular]
   Genes: ABCG2

6283. exit of cerivastatin-M24 into hepatic vein
   cerivastatin-M24 [cytosol] ⇌ cerivastatin-M24 [extracellular]

6284. CRVSM31itr
   cerivastatin-M31 [cytosol] ⇌ cerivastatin-M31 [endoplasmic reticulum]

6285. DEOXFVSitx
   deoxy-fluvastatin-dinor [cytosol] ⇌ deoxy-fluvastatin-dinor [peroxisome]

6286. DESFVSitr
   N-desisopropyl-fluvastatin [cytosol] ⇌ N-desisopropyl-fluvastatin [endoplasmic reticulum]

6287. DSPVSitr
   desacyl dehydro-pravastatin [endoplasmic reticulum] ⇌ desacyl dehydro-pravastatin [cytosol]

6288. efflux of desacyl dehydro-pravastatin into bile
   ATP [cytosol] + H2O [cytosol] + desacyl dehydro-pravastatin [cytosol] → ADP [cytosol] + H+ [cytosol] + Pi [cytosol] + desacyl dehydro-pravastatin [extracellular]
   Genes: ABCC2 or ABCB11 or ABCG2

6289. exit of desacyl dehydro-pravastatin into hepatic vein
   desacyl dehydro-pravastatin [cytosol] ⇌ desacyl dehydro-pravastatin [extracellular]

6290. EPOXTACitr
   31-O-Desmethyl,19-Hydroxy,37, 39-Epoxy-tacrolimus [cytosol] ⇌ 31-O-Desmethyl,19-Hydroxy,37, 39-Epoxy-tacrolimus [endoplasmic reticulum]

6291. FVSCOAitx
   fluvastatin-CoA form [cytosol] ⇌ fluvastatin-CoA form [peroxisome]

6292. FVSTETitr
   des-isopropyl-dihydro-fluvastatin-tetranor [cytosol] ⇌ des-isopropyl-dihydro-fluvastatin-tetranor [endoplasmic reticulum]

6293. FVSTETGLUitr
   des-isopropyl-dihydro-fluvastatin-tetranor-glucuronide [cytosol] ⇌ des-isopropyl-dihydro-fluvastatin-tetranor-glucuronide [endoplasmic reticulum]

6294. GLC3MEACPitr
   glucuronide-conjugate of 3-methoxy-acetaminophen [cytosol] ⇌ glucuronide-conjugate of 3-methoxy-acetaminophen [endoplasmic reticulum]

6295. GTACMPitr
   glucuronide-thiomethyl-acetaminophen conjugate [cytosol] ⇌ glucuronide-thiomethyl-acetaminophen conjugate [endoplasmic reticulum]

6296. IBUPGLUCitr
   ibuprofen acyl glucuronide [endoplasmic reticulum] ⇌ ibuprofen acyl glucuronide [cytosol]

6297. uptake of ibuprofen acyl glucuronide into hepatocytes
   ibuprofen acyl glucuronide [extracellular] ⇌ ibuprofen acyl glucuronide [cytosol]

6298. release of iboprofen acyl glucuronides into the portal blood
   ATP [cytosol] + H2O [cytosol] + ibuprofen acyl glucuronide [cytosol] → ADP [cytosol] + H+ [cytosol] + Pi [cytosol] + ibuprofen acyl glucuronide [extracellular]

6299. LSTN1GLUCitr
   Losartan-N1-glucuronide [cytosol] ⇌ Losartan-N1-glucuronide [endoplasmic reticulum]

6300. LSTNM1itr
   Losartan-M1 [cytosol] ⇌ Losartan-M1 [endoplasmic reticulum]

6301. LSTNM2itr
   Losartan-M2 [cytosol] ⇌ Losartan-M2 [endoplasmic reticulum]

6302. LSTNM4itr
   Losartan-M4 (glucuronide derivative) [cytosol] ⇌ Losartan-M4 (glucuronide derivative) [endoplasmic reticulum]

6303. LSTNM5itr
   Losartan-M5 [cytosol] ⇌ Losartan-M5 [endoplasmic reticulum]

6304. LSTNM7itr
   Losartan-N2-glucuronide / Losartan-M7 [endoplasmic reticulum] ⇌ Losartan-N2-glucuronide / Losartan-M7 [cytosol]

6305. uptake of Losartan-N2-glucuronide / Losartan-M7 into hepatocytes via diffusion
   Losartan-N2-glucuronide / Losartan-M7 [extracellular] ⇌ Losartan-N2-glucuronide / Losartan-M7 [cytosol]

6306. uptake of Losartan-N2-glucuronide / Losartan-M7 into hepatocytes (reversible)
   chloride [extracellular] + Losartan-N2-glucuronide / Losartan-M7 [cytosol] → chloride [cytosol] + Losartan-N2-glucuronide / Losartan-M7 [extracellular]

6307. LVSTACIDitr
   lovastatin-hydroxyacid form [cytosol] ⇌ lovastatin-hydroxyacid form [endoplasmic reticulum]

6308. MDZGLCitr
   Midazolam-glucuronide [endoplasmic reticulum] ⇌ Midazolam-glucuronide [cytosol]

6309. efflux of midazolam-glucuronide into hepatic vein
   Midazolam-glucuronide [cytosol] ⇌ Midazolam-glucuronide [extracellular]

6310. NDERSVitr
   N-desmethyl-rosuvastatin [cytosol] ⇌ N-desmethyl-rosuvastatin [endoplasmic reticulum]

6311. NFDNPYitr
   Nitropyridine metabolite of nifedipine [cytosol] ⇌ Nitropyridine metabolite of nifedipine [endoplasmic reticulum]

6312. NFDOHitr
   hydroxy metabolite of nifedipine [endoplasmic reticulum] ⇌ hydroxy metabolite of nifedipine [cytosol]

6313. exit of hydroxy metabolite of nifedipine into portal vein
   hydroxy metabolite of nifedipine [cytosol] ⇌ hydroxy metabolite of nifedipine [extracellular]

6314. PROFVSCOAitx
   des-isoproylpropionic-acid-fluvastatin-CoA [peroxisome] ⇌ des-isoproylpropionic-acid-fluvastatin-CoA [cytosol]

6315. PTVSTLACitr
   pitavastatin-lactone [endoplasmic reticulum] ⇌ pitavastatin-lactone [cytosol]

6316. exit of pravastatin-lactone into hepatic vein
   pitavastatin-lactone [cytosol] ⇌ pitavastatin-lactone [extracellular]

6317. PTVSTM13itr
   pitavastatin-M13 [endoplasmic reticulum] ⇌ pitavastatin-M13 [cytosol]

6318. PTVSTM13te
   pitavastatin-M13 [cytosol] ⇌ pitavastatin-M13 [extracellular]

6319. PTVSTM3itr
   pitavastatin-M3 [cytosol] ⇌ pitavastatin-M3 [endoplasmic reticulum]

6320. PVSGLUCitr
   pravastatin glucuronide [endoplasmic reticulum] ⇌ pravastatin glucuronide [cytosol]

6321. efflux of pravastatin glucuronide into bile
   ATP [cytosol] + H2O [cytosol] + pravastatin glucuronide [cytosol] → ADP [cytosol] + H+ [cytosol] + Pi [cytosol] + pravastatin glucuronide [extracellular]
   Genes: ABCC2 or ABCB11 or ABCG2

6322. exit of pravastatin glucuronide into hepatic vein
   pravastatin glucuronide [cytosol] ⇌ pravastatin glucuronide [extracellular]

6323. RSVLACitr
   rosuvastatin-5S-lactone [cytosol] ⇌ rosuvastatin-5S-lactone [endoplasmic reticulum]

6324. THSACMPitr
   thiomethyl-sulphoxide-conjugate-acetaminophen [endoplasmic reticulum] ⇌ thiomethyl-sulphoxide-conjugate-acetaminophen [cytosol]

6325. TLACFVSitr
   trans-lactone-fluvastatin [endoplasmic reticulum] ⇌ trans-lactone-fluvastatin [cytosol]

6326. exit of trans-lactone-fluvastatin into hepatic vein for excretion in urine
   trans-lactone-fluvastatin [cytosol] ⇌ trans-lactone-fluvastatin [extracellular]

6327. TMACMPitr
   thiomethyl-conjugate-acetaminophen [endoplasmic reticulum] ⇌ thiomethyl-conjugate-acetaminophen [cytosol]

6328. TMDM1itr
   Torasemide-M1 [endoplasmic reticulum] ⇌ Torasemide-M1 [cytosol]

6329. efflux of Torasemide-M1 into hepatic vein
   chloride [extracellular] + Torasemide-M1 [cytosol] → chloride [cytosol] + Torasemide-M1 [extracellular]

6330. TSACMGLUCitr
   thiomethyl-sulphoxide-acetaminophen-glucuronide [cytosol] ⇌ thiomethyl-sulphoxide-acetaminophen-glucuronide [endoplasmic reticulum]

6331. 1OHMDZitr
   1'-OH-midazolam [endoplasmic reticulum] ⇌ 1'-OH-midazolam [cytosol]

6332. efflux of 1-OH-midazolam into portal blood
   1'-OH-midazolam [cytosol] ⇌ 1'-OH-midazolam [extracellular]

6333. CYSACMPitr
   cysteine-conjugate-acetaminophen [endoplasmic reticulum] ⇌ cysteine-conjugate-acetaminophen [cytosol]

6334. efflux of cysteine-conjugate-acetaminophen into hepatic vein
   ATP [cytosol] + H2O [cytosol] + cysteine-conjugate-acetaminophen [cytosol] → ADP [cytosol] + H+ [cytosol] + Pi [cytosol] + cysteine-conjugate-acetaminophen [extracellular]

6335. NFDACitr
   acid metabolite of nifedipine [endoplasmic reticulum] ⇌ acid metabolite of nifedipine [cytosol]

6336. exit of acid metabolite of nifedipine into portal vein
   acid metabolite of nifedipine [cytosol] ⇌ acid metabolite of nifedipine [extracellular]

6337. H2O2itr
   H2O2 [endoplasmic reticulum] ⇌ H2O2 [cytosol]

6338. PAPSitr
   PAPS [endoplasmic reticulum] ⇌ PAPS [cytosol]

6339. MAR00929
   PAPS [cytosol] ⇌ PAPS [lysosome]

6340. MAR07740
   PAPS [cytosol] ⇌ PAPS [Golgi apparatus]
   Genes: SLC35B2

6341. 13DMTitr
   13-O-desmethyl tacrolimus, 13-DMT or M-I [endoplasmic reticulum] ⇌ 13-O-desmethyl tacrolimus, 13-DMT or M-I [cytosol]

6342. efflux of 13-O-desmethyl tacrolimus into intestinal lumen by ABC transporter
   ATP [cytosol] + 13-O-desmethyl tacrolimus, 13-DMT or M-I [cytosol] + H2O [cytosol] → ADP [cytosol] + 13-O-desmethyl tacrolimus, 13-DMT or M-I [extracellular] + H+ [cytosol] + Pi [cytosol]

6343. exit of 13-O-desmethyl tacrolimus into portal blood
   13-O-desmethyl tacrolimus, 13-DMT or M-I [cytosol] ⇌ 13-O-desmethyl tacrolimus, 13-DMT or M-I [extracellular]

6344. 15DMTitr
   15-DMT or M-III, 15-O-desmethyl tacrolimus [endoplasmic reticulum] ⇌ 15-DMT or M-III, 15-O-desmethyl tacrolimus [cytosol]

6345. efflux of 15-O-desmethyl tacrolimus into intestinal lumen by ABC transporter
   ATP [cytosol] + 15-DMT or M-III, 15-O-desmethyl tacrolimus [cytosol] + H2O [cytosol] → ADP [cytosol] + 15-DMT or M-III, 15-O-desmethyl tacrolimus [extracellular] + H+ [cytosol] + Pi [cytosol]

6346. exit of 15-O-desmethyl tacrolimus into portal blood
   15-DMT or M-III, 15-O-desmethyl tacrolimus [cytosol] ⇌ 15-DMT or M-III, 15-O-desmethyl tacrolimus [extracellular]

6347. 31DMTitr
   31-DMT or M-II, 31-O-desmethyl tacrolimus [endoplasmic reticulum] ⇌ 31-DMT or M-II, 31-O-desmethyl tacrolimus [cytosol]

6348. efflux of 31-O-desmethyl tacrolimus into intestinal lumen by ABC transporter
   ATP [cytosol] + H2O [cytosol] + 31-DMT or M-II, 31-O-desmethyl tacrolimus [cytosol] → ADP [cytosol] + H+ [cytosol] + Pi [cytosol] + 31-DMT or M-II, 31-O-desmethyl tacrolimus [extracellular]

6349. exit of 31-O-desmethyl tacrolimus into portal blood
   31-DMT or M-II, 31-O-desmethyl tacrolimus [cytosol] ⇌ 31-DMT or M-II, 31-O-desmethyl tacrolimus [extracellular]

6350. 6BHGLZitr
   6-beta-OH-gliclazide [endoplasmic reticulum] ⇌ 6-beta-OH-gliclazide [cytosol]

6351. excretion of 6-beta-OH-gliclazide into bile
   ATP [cytosol] + H2O [cytosol] + 6-beta-OH-gliclazide [cytosol] → ADP [cytosol] + H+ [cytosol] + Pi [cytosol] + 6-beta-OH-gliclazide [extracellular]

6352. excretion of 6-beta-OH-gliclazide into hepatic vein
   6-beta-OH-gliclazide [cytosol] ⇌ 6-beta-OH-gliclazide [extracellular]

6353. 7BHGLZitr
   7-beta-OH-gliclazide [endoplasmic reticulum] ⇌ 7-beta-OH-gliclazide [cytosol]

6354. excretion of 7-beta-OH-gliclazide into bile
   ATP [cytosol] + H2O [cytosol] + 7-beta-OH-gliclazide [cytosol] → ADP [cytosol] + H+ [cytosol] + Pi [cytosol] + 7-beta-OH-gliclazide [extracellular]

6355. excretion of 7-beta-OH-gliclazide into hepatic vein
   7-beta-OH-gliclazide [cytosol] ⇌ 7-beta-OH-gliclazide [extracellular]

6356. AM1CCSitr
   AM1c (cyclosporine) [endoplasmic reticulum] ⇌ AM1c (cyclosporine) [cytosol]

6357. efflux of AM1c-cyclosporine into bile
   ATP [cytosol] + H2O [cytosol] + AM1c (cyclosporine) [cytosol] → ADP [cytosol] + H+ [cytosol] + Pi [cytosol] + AM1c (cyclosporine) [extracellular]

6358. efflux of AM1c-cyclosporine into hepatic vein
   AM1c (cyclosporine) [cytosol] ⇌ AM1c (cyclosporine) [extracellular]

6359. LST4EXPitr
   Losartan-E3174/ losartan-M6 [endoplasmic reticulum] ⇌ Losartan-E3174/ losartan-M6 [cytosol]

6360. uptake of Losartan-E3174 into hepatocytes via diffusion
   Losartan-E3174/ losartan-M6 [extracellular] ⇌ Losartan-E3174/ losartan-M6 [cytosol]

6361. uptake of Losartan-E3174 into hepatocytes (reversible)
   chloride [extracellular] + Losartan-E3174/ losartan-M6 [cytosol] → chloride [cytosol] + Losartan-E3174/ losartan-M6 [extracellular]

6362. MHGLZitr
   Methyl-hydroxy-gliclazide [endoplasmic reticulum] ⇌ Methyl-hydroxy-gliclazide [cytosol]

6363. excretion of Methyl-hydroxy-gliclazide into bile
   ATP [cytosol] + H2O [cytosol] + Methyl-hydroxy-gliclazide [cytosol] → ADP [cytosol] + H+ [cytosol] + Pi [cytosol] + Methyl-hydroxy-gliclazide [extracellular]

6364. excretion of Methyl-hydroxy-gliclazide into hepatic vein
   Methyl-hydroxy-gliclazide [cytosol] ⇌ Methyl-hydroxy-gliclazide [extracellular]

6365. TRIPVSitr
   triol metabolite of pravastatin [endoplasmic reticulum] ⇌ triol metabolite of pravastatin [cytosol]

6366. efflux of triol metabolite of pravastatin into bile
   ATP [cytosol] + H2O [cytosol] + triol metabolite of pravastatin [cytosol] → ADP [cytosol] + H+ [cytosol] + Pi [cytosol] + triol metabolite of pravastatin [extracellular]
   Genes: ABCC2 or ABCB11 or ABCG2

6367. exit of triol metabolite of pravastatin into hepatic vein
   triol metabolite of pravastatin [cytosol] ⇌ triol metabolite of pravastatin [extracellular]

6368. SMVACIDitr
   simvastatin dihydroxy acid form [cytosol] ⇌ simvastatin dihydroxy acid form [endoplasmic reticulum]

6369. 3HIBUP_Sitr
   3-hydroxy S-ibuprofen [endoplasmic reticulum] ⇌ 3-hydroxy S-ibuprofen [cytosol]

6370. release of S-3-hydroxy-ibuprofen into hepatic vein
   3-hydroxy S-ibuprofen [cytosol] ⇌ 3-hydroxy S-ibuprofen [extracellular]

6371. AM1CSAitr
   AM1 (cyclosporine) [endoplasmic reticulum] ⇌ AM1 (cyclosporine) [cytosol]

6372. efflux of AM1 (cyclosporine) into portal blood
   AM1 (cyclosporine) [cytosol] ⇌ AM1 (cyclosporine) [extracellular]

Subsystem: Transport